bin25.mdl (vicru93/Community-scale-metabolic-modelling-in-AD): Alternate Carbon Metabolism
Organism: an organism or community that the file does not name
8 reactions and 32 genes.
The model file names no subsystems; reactions are grouped by the subsystem or pathway that their identifiers have in BiGG, VMH, KEGG or MetaCyc, so a group may be only a fragment of its pathway.

- H2O + LACT <=> D-Glucose + Galactose in the cytosol. Lactose galactohydrolase (EC 3.2.1.23, 3.2.1.108), encoded by bin25_IDBA_re-assembly_contigs.fa_assembly.RAST.CDS.718 and bin25_IDBA_re-assembly_contigs.fa_assembly.RAST.CDS.718_mRNA.
- Acetyl-CoA + Maltose => CoA + Acetyl-maltose in the cytosol. Acetyl-CoA:maltose O-acetyltransferase (EC 2.3.1.79), encoded by bin25_IDBA_re-assembly_contigs.fa_assembly.RAST.CDS.970_mRNA and bin25_IDBA_re-assembly_contigs.fa_assembly.RAST.CDS.1515 and bin25_IDBA_re-assembly_contigs.fa_assembly.RAST.CDS.554 and bin25_IDBA_re-assembly_contigs.fa_assembly.RAST.CDS.1199_mRNA and bin25_IDBA_re-assembly_contigs.fa_assembly.RAST.CDS.970 and bin25_IDBA_re-assembly_contigs.fa_assembly.RAST.CDS.1199 and bin25_IDBA_re-assembly_contigs.fa_assembly.RAST.CDS.1515_mRNA and bin25_IDBA_re-assembly_contigs.fa_assembly.RAST.CDS.554_mRNA.
- ATP + D-Fructose => ADP + H+ + D-fructose-6-phosphate in the cytosol. ATP:D-fructose 6-phosphotransferase (EC 2.7.1.1, 2.7.1.4), encoded by bin25_IDBA_re-assembly_contigs.fa_assembly.RAST.CDS.1759 and bin25_IDBA_re-assembly_contigs.fa_assembly.RAST.CDS.1759_mRNA and bin25_IDBA_re-assembly_contigs.fa_assembly.RAST.CDS.1141_mRNA and bin25_IDBA_re-assembly_contigs.fa_assembly.RAST.CDS.1141.
- D-mannose-6-phosphate <=> D-fructose-6-phosphate in the cytosol. D-mannose-6-phosphate aldose-ketose-isomerase (EC 5.3.1.8), encoded by bin25_IDBA_re-assembly_contigs.fa_assembly.RAST.CDS.818_mRNA and bin25_IDBA_re-assembly_contigs.fa_assembly.RAST.CDS.779_mRNA and bin25_IDBA_re-assembly_contigs.fa_assembly.RAST.CDS.779 and bin25_IDBA_re-assembly_contigs.fa_assembly.RAST.CDS.818.
- H2O + Arbutin-6P <=> D-glucose-6-phosphate + Quinol in the cytosol. Arbutin 6-phosphate glucohydrolase (EC 3.2.1.86), encoded by bin25_IDBA_re-assembly_contigs.fa_assembly.RAST.CDS.1108 and bin25_IDBA_re-assembly_contigs.fa_assembly.RAST.CDS.286 and bin25_IDBA_re-assembly_contigs.fa_assembly.RAST.CDS.76_mRNA and bin25_IDBA_re-assembly_contigs.fa_assembly.RAST.CDS.286_mRNA and bin25_IDBA_re-assembly_contigs.fa_assembly.RAST.CDS.1202_mRNA and bin25_IDBA_re-assembly_contigs.fa_assembly.RAST.CDS.76 and bin25_IDBA_re-assembly_contigs.fa_assembly.RAST.CDS.686 and bin25_IDBA_re-assembly_contigs.fa_assembly.RAST.CDS.1202 and bin25_IDBA_re-assembly_contigs.fa_assembly.RAST.CDS.686_mRNA and bin25_IDBA_re-assembly_contigs.fa_assembly.RAST.CDS.748 and bin25_IDBA_re-assembly_contigs.fa_assembly.RAST.CDS.748_mRNA and bin25_IDBA_re-assembly_contigs.fa_assembly.RAST.CDS.1108_mRNA.
- Phosphate + Maltohexaose <=> Glucose-1-phosphate + Maltopentaose in the cytosol. Maltodextrin phosphorylase (maltohexaose), encoded by bin25_IDBA_re-assembly_contigs.fa_assembly.RAST.CDS.1785 and bin25_IDBA_re-assembly_contigs.fa_assembly.RAST.CDS.1785_mRNA.
- Phosphate + Maltopentaose <=> Glucose-1-phosphate + Maltotetraose in the cytosol. Maltodextrin phosphorylase (maltopentaose), encoded by bin25_IDBA_re-assembly_contigs.fa_assembly.RAST.CDS.1785 and bin25_IDBA_re-assembly_contigs.fa_assembly.RAST.CDS.1785_mRNA.
- N-Acetyl-D-glucosamine1-phosphate + 2 H+ + UMP => H2O + UDP-N-acetylglucosamine in the cytosol. UDP-N-acetyl-D-glucosamine pyrophosphohydrolase (periplasm) (EC 3.6.1.45), no gene assigned.

Genes: bin25_IDBA_re-assembly_contigs.fa_assembly.RAST.CDS.718, bin25_IDBA_re-assembly_contigs.fa_assembly.RAST.CDS.718_mRNA, bin25_IDBA_re-assembly_contigs.fa_assembly.RAST.CDS.1785, bin25_IDBA_re-assembly_contigs.fa_assembly.RAST.CDS.1785_mRNA, bin25_IDBA_re-assembly_contigs.fa_assembly.RAST.CDS.970_mRNA, bin25_IDBA_re-assembly_contigs.fa_assembly.RAST.CDS.1515, bin25_IDBA_re-assembly_contigs.fa_assembly.RAST.CDS.554, bin25_IDBA_re-assembly_contigs.fa_assembly.RAST.CDS.1199_mRNA, bin25_IDBA_re-assembly_contigs.fa_assembly.RAST.CDS.970, bin25_IDBA_re-assembly_contigs.fa_assembly.RAST.CDS.1199, bin25_IDBA_re-assembly_contigs.fa_assembly.RAST.CDS.1515_mRNA, bin25_IDBA_re-assembly_contigs.fa_assembly.RAST.CDS.554_mRNA, bin25_IDBA_re-assembly_contigs.fa_assembly.RAST.CDS.1759, bin25_IDBA_re-assembly_contigs.fa_assembly.RAST.CDS.1759_mRNA, bin25_IDBA_re-assembly_contigs.fa_assembly.RAST.CDS.1141_mRNA, bin25_IDBA_re-assembly_contigs.fa_assembly.RAST.CDS.1141, bin25_IDBA_re-assembly_contigs.fa_assembly.RAST.CDS.1108, bin25_IDBA_re-assembly_contigs.fa_assembly.RAST.CDS.286, bin25_IDBA_re-assembly_contigs.fa_assembly.RAST.CDS.76_mRNA, bin25_IDBA_re-assembly_contigs.fa_assembly.RAST.CDS.286_mRNA, bin25_IDBA_re-assembly_contigs.fa_assembly.RAST.CDS.1202_mRNA, bin25_IDBA_re-assembly_contigs.fa_assembly.RAST.CDS.76, bin25_IDBA_re-assembly_contigs.fa_assembly.RAST.CDS.686, bin25_IDBA_re-assembly_contigs.fa_assembly.RAST.CDS.1202, bin25_IDBA_re-assembly_contigs.fa_assembly.RAST.CDS.686_mRNA, bin25_IDBA_re-assembly_contigs.fa_assembly.RAST.CDS.748, bin25_IDBA_re-assembly_contigs.fa_assembly.RAST.CDS.748_mRNA, bin25_IDBA_re-assembly_contigs.fa_assembly.RAST.CDS.1108_mRNA, bin25_IDBA_re-assembly_contigs.fa_assembly.RAST.CDS.818_mRNA, bin25_IDBA_re-assembly_contigs.fa_assembly.RAST.CDS.779_mRNA, bin25_IDBA_re-assembly_contigs.fa_assembly.RAST.CDS.779, bin25_IDBA_re-assembly_contigs.fa_assembly.RAST.CDS.818